A KEGG organism pathway
Organism: Caballeronia sp. NK8 (Prokaryotes > Bacteria > Betaproteobacteria > Caballeronia)
Projected from a reference pathway through KEGG orthologs, so not all of it need apply to this organism.

Reaction sequence 1 (genes listed for only part of it)
Step 1: L-Glutamate => 4-Aminobutanoate. Reaction R00261. No gene is listed for this step.
Step 2: 4-Aminobutanoate <=> Succinate semialdehyde. 4-Aminobutanoate + 2-Oxoglutarate <=> Succinate semialdehyde + L-Glutamate (R01648, EC 2.6.1.19). Catalysed by 4-aminobutyrate aminotransferase: gabT (NK8_31910); 4-aminobutyrate aminotransferase / (S)-3-amino-2-methylpropionate transaminase / 5-aminovalerate transaminase: gabT (NK8_04900). Alternatively: 4-Aminobutanoate + Pyruvate <=> Succinate semialdehyde + L-Alanine (R10178, EC 2.6.1.96). Catalysed by 4-aminobutyrate---pyruvate transaminase: NK8_76210.
Step 3: Succinate semialdehyde => Succinate. Succinate semialdehyde + NAD+ + H2O <=> Succinate + NADH + H+ (R00713, EC 1.2.1.16). Catalysed by succinate-semialdehyde dehydrogenase / glutarate-semialdehyde dehydrogenase: NK8_04840, NK8_30310, NK8_31900, NK8_46190, NK8_48220, NK8_51880, NK8_54640, NK8_68370, NK8_69990, NK8_78680. Alternatively: Succinate semialdehyde + NADP+ + H2O <=> Succinate + NADPH + H+ (R00714, EC 1.2.1.16, 1.2.1.79). Catalysed by succinate-semialdehyde dehydrogenase / glutarate-semialdehyde dehydrogenase: NK8_04840, NK8_30310, NK8_31900, NK8_46190, NK8_48220, NK8_51880, NK8_54640, NK8_68370, NK8_69990, NK8_78680.

Reaction sequence 2 (genes listed for only part of it)
Step 1: Acetyl-CoA <=> Acetoacetyl-CoA. 2 Acetyl-CoA <=> CoA + Acetoacetyl-CoA (R00238, EC 2.3.1.9). Catalysed by acetyl-CoA C-acetyltransferase: NK8_00910, NK8_15770, NK8_15870, NK8_16720, NK8_30000, NK8_44550, NK8_64020, NK8_65630, NK8_69010, NK8_84570.
Step 2: Acetoacetyl-CoA + Acetyl-CoA => (S)-3-Hydroxy-3-methylglutaryl-CoA. Reaction R01978. No gene is listed for this step.
Step 3: (S)-3-Hydroxy-3-methylglutaryl-CoA => Acetoacetate + Acetyl-CoA. (S)-3-Hydroxy-3-methylglutaryl-CoA <=> Acetyl-CoA + Acetoacetate (R01360, EC 4.1.3.4). Catalysed by hydroxymethylglutaryl-CoA lyase: NK8_00780, NK8_35070, NK8_42850, NK8_46600, NK8_51670, NK8_73560, NK8_79520.
Step 4: Acetoacetate <=> (R)-3-Hydroxybutanoate. (R)-3-Hydroxybutanoate + NAD+ <=> Acetoacetate + NADH + H+ (R01361, EC 1.1.1.30). Catalysed by 3-hydroxybutyrate dehydrogenase: NK8_17220, NK8_42430, NK8_55130, NK8_56940.
Step 5: From the product of step 3: Acetoacetate => Acetone. Acetoacetate <=> Acetone + CO2 (R01366, EC 4.1.1.4). Catalysed by acetoacetate decarboxylase: NK8_55120, NK8_56950.

Further reactions
- Acetoacetate <=> Acetoacetyl-CoA. Succinyl-CoA + Acetoacetate <=> Succinate + Acetoacetyl-CoA (R00410, EC 2.8.3.5). Catalysed by 3-oxoacid CoA-transferase subunit A: NK8_10730; 3-oxoacid CoA-transferase subunit B: NK8_10740.
- Acetoacetate => Acetoacetyl-CoA. ATP + Acetoacetate + CoA <=> AMP + Diphosphate + Acetoacetyl-CoA (R01357, EC 6.2.1.16). Catalysed by acetoacetyl-CoA synthetase: NK8_29820, NK8_53890.
- Propan-2-ol <=> Acetone. Propan-2-ol + NAD+ <=> Acetone + NADH + H+ (R10703, EC 1.1.1.-). Catalysed by alcohol dehydrogenase: NK8_71870.
- Succinate <=> Fumarate. Quinone + Succinate <=> Hydroquinone + Fumarate (R02164, EC 1.3.5.1). Catalysed by succinate dehydrogenase flavoprotein subunit: NK8_30450, NK8_77380; succinate dehydrogenase iron-sulfur subunit: NK8_30460, NK8_77390; succinate dehydrogenase cytochrome b subunit: sdhC (NK8_30430), sdhC (NK8_77360); succinate dehydrogenase membrane anchor subunit: sdhD (NK8_30440), sdhD (NK8_77370); succinate dehydrogenase flavoprotein subunit: NK8_46480; succinate dehydrogenase iron-sulfur subunit: NK8_46530; succinate dehydrogenase subunit C: NK8_46520; succinate dehydrogenase subunit D: sdhC (NK8_46510).
- (R)-Malate <=> Pyruvate. (R)-Malate + NAD+ <=> Pyruvate + CO2 + NADH + H+ (R00215, EC 1.1.1.83). Catalysed by tartrate dehydrogenase/decarboxylase / D-malate dehydrogenase: NK8_60070, NK8_77920, NK8_78690.
- Pyruvate => (S)-2-Acetolactate. (S)-2-Acetolactate + CO2 <=> 2 Pyruvate (R00226, EC 2.2.1.6). Catalysed by acetolactate synthase I/II/III large subunit: NK8_18500, NK8_27560, NK8_43410, NK8_45260, NK8_45340, ilvB (NK8_65450), NK8_72770, NK8_77010, NK8_82040, NK8_82190; acetolactate synthase I/III small subunit: ilvN (NK8_18490).
- Crotonoyl-CoA <=> (S)-3-Hydroxybutanoyl-CoA. (S)-3-Hydroxybutanoyl-CoA <=> Crotonoyl-CoA + H2O (R03026, EC 4.2.1.150, 4.2.1.17). Catalysed by enoyl-CoA hydratase: NK8_24320, NK8_70020, NK8_73310; short-chain-enoyl-CoA hydratase: NK8_48700, NK8_60310.
- (S)-3-Hydroxybutanoyl-CoA <=> Acetoacetyl-CoA. (S)-3-Hydroxybutanoyl-CoA + NAD+ <=> Acetoacetyl-CoA + NADH + H+ (R01975, EC 1.1.1.35). Catalysed by 3-hydroxyacyl-CoA dehydrogenase: NK8_02980, NK8_14130, NK8_64200, NK8_78220.
- (S)-3-Hydroxybutanoyl-CoA <=> Acetoacetyl-CoA. (S)-3-Hydroxybutanoyl-CoA + NADP+ <=> Acetoacetyl-CoA + NADPH + H+ (R01976, EC 1.1.1.157). Catalysed by 3-hydroxybutyryl-CoA dehydrogenase: NK8_15010, NK8_17460, NK8_31810, NK8_69000, NK8_84550.
- (R)-3-Hydroxybutanoyl-CoA <=> Acetoacetyl-CoA. (R)-3-Hydroxybutanoyl-CoA + NADP+ <=> Acetoacetyl-CoA + NADPH + H+ (R01977, EC 1.1.1.36). Catalysed by acetoacetyl-CoA reductase: NK8_15860, phbB (NK8_65620), NK8_71610.
- (R)-3-Hydroxybutanoyl-CoA <=> Poly-beta-hydroxybutyrate. n (R)-3-Hydroxybutanoyl-CoA <=> Poly-beta-hydroxybutyrate + n CoA (R04254, EC 2.3.1.304). Catalysed by poly[(R)-3-hydroxyalkanoate] polymerase subunit PhaC: phaC (NK8_15880), NK8_48440, NK8_71710.
- Poly-beta-hydroxybutyrate <=> (R)-3-((R)-3-Hydroxybutanoyloxy)butanoate. Poly-beta-hydroxybutyrate + H2O <=> Poly[(R)-3-hydroxybutanoate]x + (R)-3-((R)-3-Hydroxybutanoyloxy)butanoate (R05118, EC 3.1.1.75). Catalysed by poly(3-hydroxybutyrate) depolymerase: NK8_08820.
- (R)-3-((R)-3-Hydroxybutanoyloxy)butanoate <=> (R)-3-Hydroxybutanoate. (R)-3-((R)-3-Hydroxybutanoyloxy)butanoate + H2O <=> 2 (R)-3-Hydroxybutanoate (R00048, EC 3.1.1.22). Catalysed by hydroxybutyrate-dimer hydrolase: NK8_22250.
- 4-Hydroxybutanoic acid <=> Succinate semialdehyde. 4-Hydroxybutanoic acid + NAD+ <=> Succinate semialdehyde + NADH + H+ (R01644, EC 1.1.1.61). Catalysed by 4-hydroxybutyrate dehydrogenase: NK8_43040, NK8_61790.
- Maleic acid <=> Fumarate (R01087, EC 5.2.1.1). Catalysed by maleate isomerase: NK8_47360, NK8_57220, NK8_58490, NK8_80490.
- 2-Hydroxyglutarate <=> 2-Hydroxyglutaryl-CoA. Acetyl-CoA + 2-Hydroxyglutarate <=> Acetate + 2-Hydroxyglutaryl-CoA (R04000, EC 2.8.3.12). Catalysed by glutaconate CoA-transferase, subunit A: NK8_65870; glutaconate CoA-transferase, subunit B: NK8_65860.
- Succinyl-CoA <=> Succinate. Succinyl-CoA + Acetate <=> Acetyl-CoA + Succinate (R10343, EC 2.8.3.18). Catalysed by succinyl-CoA:acetate CoA-transferase: NK8_33530.

Compounds on the reference map, across all species
Pyruvate; Acetyl-CoA; L-Glutamate; 2-Oxoglutarate; Succinate; Succinyl-CoA; Fumarate; Methanol; Butanoyl-CoA; Acetoacetate; Acetone; Succinate semialdehyde; Butanoic acid; Acetoacetyl-CoA; 4-Aminobutanoate; (S)-3-Hydroxy-3-methylglutaryl-CoA; (R)-Malate; Diacetyl; (R)-Acetoin; Crotonoyl-CoA; 4-Hydroxybutanoic acid; (R)-3-Hydroxybutanoate; (S)-3-Hydroxybutanoyl-CoA; Maleic acid; Butanal; (S)-Acetoin; Propan-2-ol; Vinylacetyl-CoA; Glutaconyl-1-CoA; Butanoylphosphate; 2-Hydroxyglutarate; (R,R)-Butane-2,3-diol; (S,S)-Butane-2,3-diol; 2-Hydroxyglutaryl-CoA; (R)-3-Hydroxybutanoyl-CoA; (R)-3-((R)-3-Hydroxybutanoyloxy)butanoate; (S)-2-Acetolactate; 1-Butanol; Poly-beta-hydroxybutyrate; 3-Butynoate; 3-Butyn-1-al; 3-Butyn-1-ol; 4-Hydroxybutyryl-CoA; Methyl acetate; meso-2,3-Butanediol; Propane; Butane

The pathway described above: Butanoate metabolism - Caballeronia sp. NK8
KEGG pathway cabk00650
Class: Metabolism > Carbohydrate metabolism

Related pathways
- Glycolysis / Gluconeogenesis; Citrate cycle (TCA cycle); Alanine, aspartate and glutamate metabolism; Arginine and proline metabolism; Pyruvate metabolism; Vitamin B6 metabolism
